One subsystem of 1386087.3 (emmamglass/Bacterial_Pathogens_GENRE_Database), a genome-scale metabolic model of Neisseria meningitidis LNP21362: 16 reactions and 7 genes.
The model file names no subsystems; reactions are grouped by the subsystem or pathway that their identifiers have in BiGG, VMH, KEGG or MetaCyc, so a group may be only a fragment of its pathway.
Gene identifiers with a prefix, such as pamn:JCM7685_2177, appear to be sequence matches in KEGG and can belong to other species.

1. Isovaleryl-Coa Dehydrogenase, EC 1.3.8.4, 1.3.99.10, 1.3.99.3
   FAD + Isovaleryl-CoA ⇌ FADH2 + Dimethylacryloyl-CoA  (cytosol)
   Genes: pamn:JCM7685_2177 or sphz:E3D81_05400

2. Enoyl-Coa Hydratase, 3-Hydroxyisovaleryl-Coa Forming, EC 4.2.1.17
   H2O + Dimethylacryloyl-CoA ⇌ 3-Hydroxyisovaleryl-CoA  (cytosol)
   Genes: dex:HWD60_13890

3. Unsaturated Acyl-Coa Hydratase, EC 4.2.1.17
   2-methyl-3-hydroxy-butyryl-CoA ⇌ Tiglyl-CoA + H2O  (cytosol)
   Genes: dex:HWD60_13890

4. 2-Methylbutanoyl-Coa:(Acceptor) Oxidoreductase, EC 1.3.8.1, 1.3.99.12, 1.3.99.3
   2-Methylbutyryl-CoA + A ⇌ Tiglyl-CoA + AH2  (cytosol)
   Genes: sphz:E3D81_05400 or fnu:FN1424

5. 2-methylpropanoyl-CoA:(acceptor) 2,3-oxidoreductase, EC 1.3.8.1, 1.3.99.-, 1.3.99.12
   Isobutyryl-CoA + A ⇌ Methacrylyl-CoA + AH2  (cytosol)
   Genes: sphz:E3D81_05400 or fnu:FN1424

6. (S)-3-Hydroxyisobutyryl-CoA hydro-lyase, EC 4.2.1.17
   Methacrylyl-CoA + H2O ⇌ (S)-3-Hydroxyisobutyryl-CoA  (cytosol)
   Genes: dex:HWD60_13890

7. Valine Transaminase, EC 2.6.1.42, 2.6.1.6
   2-Oxoglutarate + L-Valine ⇌ L-Glutamate + 3-Methyl-2-oxobutanoate  (cytosol)
   Genes: nme:NMB0337

8. Isoleucine Transaminase, EC 2.6.1.42
   2-Oxoglutarate + L-Isoleucine ⇌ L-Glutamate + 3MOP  (cytosol)
   Genes: nme:NMB0337

9. BRANCHED-CHAINAMINOTRANSFERLEU-RXN, EC 2.6.1.42, 2.6.1.6, 2.6.1.67
   2-Oxoglutarate + L-Leucine ⇌ L-Glutamate + 4MOP  (cytosol)
   Genes: nme:NMB0337

10. 3-methyl-2-oxobutanoate dehydrogenase, 4-Methyl-2-oxopentanoate transforming, EC 1.2.4.4
   4MOP + TPP + H+ ⇌ 3-Methyl-1-hydroxybutyl-TPP + CO2  (cytosol)
   Genes: phm:PSMK_10410

11. rxn07433, EC 1.2.4.4
   Lipoamide + 3-Methyl-1-hydroxybutyl-TPP ⇌ S-(3-Methylbutanoyl)-dihydrolipoamide-E + TPP + H+  (cytosol)
   Genes: phm:PSMK_10410

12. rxn07435, EC 1.2.4.4
   2-Methyl-1-hydroxybutyl-TPP + Lipoamide ⇌ S-(2-Methylbutanoyl)-dihydrolipoamide-E + TPP + H+  (cytosol)
   Genes: phm:PSMK_10410

13. 3-methyl-2-oxobutanoate dehydrogenase, 3-Methyl-2-oxopentanoate transforming, EC 1.2.4.4
   3MOP + TPP + H+ ⇌ CO2 + 2-Methyl-1-hydroxybutyl-TPP  (cytosol)
   Genes: phm:PSMK_10410

14. 3-methyl-2-oxobutanoate dehydrogenase, 2-Methyl-1-hydroxypropyl-ThPP transforming, EC 1.2.4.4
   2-Methyl-1-hydroxypropyl-TPP + Lipoamide ⇌ TPP + S-(2-Methylpropionyl)-dihydrolipoamide  (cytosol)
   Genes: phm:PSMK_10410

15. 3-methyl-2-oxobutanoate dehydrogenase, EC 1.2.4.4
   TPP + H+ + 3-Methyl-2-oxobutanoate ⇌ CO2 + 2-Methyl-1-hydroxypropyl-TPP  (cytosol)
   Genes: phm:PSMK_10410

16. 3-Hydroxy-2-methylpropanoate:NAD+ oxidoreductase, EC 1.1.1.31, 1.1.1.35
   (2R)-3-hydroxy-2-methylpropanoate + NAD ⇌ (2S)-2-methyl-3-oxopropanoate + NADH + H+  (cytosol)
   Genes: nme:NMB1584

Genes: pamn:JCM7685_2177, sphz:E3D81_05400, dex:HWD60_13890, phm:PSMK_10410, nme:NMB0337, fnu:FN1424, nme:NMB1584

Subsystem: Valine, leucine and isoleucine degradation